AGORA2 Bacillus cereus MC67: Glycine, serine, alanine, and threonine metabolism
Organism: Bacillus cereus MC67
24 reactions and 40 genes.

reaction | equation | compartment | EC | gene rule | PMID
ASPKi: aspartate kinase, irreversible | L-aspartate + ATP => 4-Phospho-L-aspartate + ADP | cytosol | - | 1053219.3.3919.peg or 1053219.3.630.peg | -
ASAD: aspartate-semialdehyde dehydrogenase | L-Aspartate 4-semialdehyde + Nicotinamide adenine dinucleotide phosphate + hydrogenphosphate <=> 4-Phospho-L-aspartate + proton + Nicotinamide adenine dinucleotide phosphate - reduced | cytosol | 1.2.1.11 | 1053219.3.31_2.peg or 1053219.3.3918_2.peg | -
CHOLD: choline dehydrogenase | Choline + Nicotinamide adenine dinucleotide => betaine aldehyde + proton + Nicotinamide adenine dinucleotide - reduced | cytosol | 1.1.1.-, 1.1.1.1 | II3_RS00905 or WP_002159032.1 or WP_002161597.1 or WP_002158029.1 or II3_RS24220 or II3_RS16350 or WP_002161002.1 | -
BETALDHx: betaine-aldehyde dehydrogenase | betaine aldehyde + Water + Nicotinamide adenine dinucleotide => glycine betaine + 2 proton + Nicotinamide adenine dinucleotide - reduced | cytosol | 1.2.1.8 | II3_RS04755 | -
BETALDHy: betaine-aldehyde dehydrogenase | betaine aldehyde + Water + Nicotinamide adenine dinucleotide phosphate => glycine betaine + 2 proton + Nicotinamide adenine dinucleotide phosphate - reduced | cytosol | 1.2.1.8 | II3_RS04755 | -
CYSTS2: L-Serine hydro-lyase (adding homocysteine) | Hydrogen sulfide + L-serine => L-cysteine + Water | cytosol | - | II3_RS16340 | -
D_PROHOX: pro-D[c]:oxygen oxidoreductase (deaminating) | O2 + D-proline => 1-pyrroline-2-carboxylate + Hydrogen peroxide + proton | cytosol | 1.4.3.3 | II3_RS23590 | -
GHMT2r: Glycine Hydroxymethyltransferase, Reversible | L-serine + 5,6,7,8-Tetrahydrofolate <=> Glycine + Water + 5,10-Methylenetetrahydrofolate | cytosol | 2.1.2.1 | 1053219.3.2418.peg | -
GCCa: glycine-cleavage complex | Glycine + proton + Lipoylprotein => S-Aminomethyldihydrolipoylprotein + Carbon dioxide | cytosol | 1.4.4.2 | II3_RS17055 or II3_RS17050 | -
GCCb: glycine cleavage complex | S-Aminomethyldihydrolipoylprotein + 5,6,7,8-Tetrahydrofolate => Dihydrolipolprotein + 5,10-Methylenetetrahydrofolate + Ammonium | cytosol | 2.1.2.10 | (II3_RS13250 and II3_RS17045) or (II3_RS09490 or WP_002159498.1) | -
GCCc: glycine-cleavage complex | Dihydrolipolprotein + Nicotinamide adenine dinucleotide => proton + Lipoylprotein + Nicotinamide adenine dinucleotide - reduced | cytosol | 1.8.1.4 | (II3_RS13250 and unknown gene) or (II3_RS17055 and II3_RS17050 and II3_RS13250) | -
GLYATi: glycine C-acetyltransferase irreversible | Acetyl-CoA + Glycine => L-2-amino-3-oxobutanoic acid + Coenzyme A | cytosol | - | 1053219.3.1710_4.peg | -
GLYD: glycerate dehydrogenase | proton + 3-hydroxypyruvate + Nicotinamide adenine dinucleotide - reduced <=> D-glycerate + Nicotinamide adenine dinucleotide | cytosol | 1.1.1.29 | (II3_RS04455 or II3_RS13645) or (II3_RS04455 or II3_RS13645) or (II3_RS13645 or II3_RS04455) | -
GLYDy: Glycerate dehydrogenase (NADP) | proton + 3-hydroxypyruvate + Nicotinamide adenine dinucleotide phosphate - reduced <=> D-glycerate + Nicotinamide adenine dinucleotide phosphate | cytosol | 1.1.1.79, 1.1.1.81 | (II3_RS04455 or II3_RS13645) or (II3_RS13645 or II3_RS04455) | -
HSDx: homoserine dehydrogenase (NADH) | L-homoserine + Nicotinamide adenine dinucleotide <=> L-Aspartate 4-semialdehyde + proton + Nicotinamide adenine dinucleotide - reduced | cytosol | 1.1.1.3 | 1053219.3.2332.peg or 1053219.3.480.peg or 1053219.3.4930.peg | -
HSDy: homoserine dehydrogenase (NADPH) | L-homoserine + Nicotinamide adenine dinucleotide phosphate <=> L-Aspartate 4-semialdehyde + proton + Nicotinamide adenine dinucleotide phosphate - reduced | cytosol | 1.1.1.3 | 1053219.3.2332.peg or 1053219.3.480.peg or 1053219.3.4930.peg | -
HSK: homoserine kinase | ATP + L-homoserine => ADP + proton + O-phosphonato-L-homoserine(2-) | cytosol | 2.7.1.39 | 1053219.3.478_6.peg | -
THRS: Threonine Synthase | Water + O-phosphonato-L-homoserine(2-) => hydrogenphosphate + L-threonine | cytosol | 4.2.3.1 | 1053219.3.479.peg | -
THRD: L-threonine dehydrogenase | Nicotinamide adenine dinucleotide + L-threonine => L-2-amino-3-oxobutanoic acid + proton + Nicotinamide adenine dinucleotide - reduced | cytosol | 1.1.1.103 | 1053219.3.1709.peg | -
THRD_L: L-Threonine Deaminase | L-threonine => 2-Oxobutanoate + Ammonium | cytosol | 4.3.1.19 | 1053219.3.1_2.peg or 1053219.3.5206_2.peg or 1053219.3.5699_2.peg or 1053219.3.599_3.peg | -
PGCDr: 3-Phospho-D-glycerateNAD+ 2-oxidoreductase | 3-Phospho-D-glycerate + Nicotinamide adenine dinucleotide <=> 3-phosphonatooxypyruvate(3-) + proton + Nicotinamide adenine dinucleotide - reduced | cytosol | 1.1.1.95 | 1053219.3.4446.peg | -
PSERT: Phosphoserine Transaminase | 3-phosphonatooxypyruvate(3-) + L-glutamate => 2-Oxoglutarate + O-Phospho-L-serine | cytosol | 2.6.1.52 | 1053219.3.4445_2.peg | -
SARCOX: sarcosine oxidase | Water + O2 + Sarcosine => formaldehyde + Glycine + Hydrogen peroxide | cytosol | 1.5.3.1 | unknown gene and (II3_RS23575 or II3_RS23570) | -
SERD_D: d_Serine deaminase | D-serine => Ammonium + Pyruvate | cytosol | 4.3.1.18 | II3_RS03115 or WP_002158419.1 | -